AGORA 1.03 Enterococcus faecalis OG1RF, ATCC 47077: Glycerophospholipid metabolism
Organism: Enterococcus faecalis OG1RF, ATCC 47077
162 reactions and 22 genes.

1. 14-methyl-hexa-decanoyl-ACP[acyl-carrier-protein] transferase
   14-methyl-hexa-decanoyl-ACP + CoA <-> acyl carrier protein + fa12coa,Anteiso-C17:0 CoA Anteisoheptadecanoyl-CoA  (cytosol)
   Genes: 474186.10.peg.2158

2. 2-methylbutanoyl-CoA[acyl-carrier-protein] transferase
   2-methylbutanoyl-CoA(4-) + acyl carrier protein <-> 2-methylbutanoyl-ACP,2-methylbutyryl-ACP + CoA  (cytosol)
   Genes: 474186.10.peg.2158

3. 12-methyl-tetra-decanoyl-ACP[acyl-carrier-protein] transferase
   12-methyl-tetra-decanoyl-ACP + CoA <-> acyl carrier protein + fa4coa,Anteiso-C15:0 CoA Anteisopentadecanoyl-CoA  (cytosol)
   Genes: 474186.10.peg.2158

4. 2-methylpropionyl-CoA[acyl-carrier-protein] transferase
   acyl carrier protein + isobutyryl-CoA(4-) <-> 2-methylpropionyl-ACP,isobutyryl-ACP + CoA  (cytosol)
   Genes: 474186.10.peg.2158

5. 14-methyl-pentadecanoyl-ACP[acyl-carrier-protein] transferase
   14-methyl-pentadecanoyl-ACP + CoA <-> acyl carrier protein + fa6coa,Iso-C16:0 CoA Isohexadecanoyl-CoA  (cytosol)
   Genes: 474186.10.peg.2158

6. 15-methyl-hexa-decanoyl-ACP[acyl-carrier-protein] transferase
   15-methyl-hexa-decanoyl-ACP + CoA <-> acyl carrier protein + fa11coa, Iso-C17:0 CoA Isoheptadecanoyl-CoA  (cytosol)
   Genes: 474186.10.peg.2158

7. 13-methyl-tetra-decanoyl-ACP[acyl-carrier-protein] transferase
   13-methyl-tetra-decanoyl-ACP + CoA <-> acyl carrier protein + fa3coa,Iso-C15:0 CoA Isopentadecanoyl-CoA  (cytosol)
   Genes: 474186.10.peg.2158

8. 12-methyl-tridecanoyl-ACP[acyl-carrier-protein] transferase
   12-methyl-tridecanoyl-ACP + CoA <-> acyl carrier protein + fa1coa,Iso-C14:0 CoA Isotetradecanoyl-CoA  (cytosol)
   Genes: 474186.10.peg.2158

9. 3-methylbutanoyl-CoA[acyl-carrier-protein] transferase
   acyl carrier protein + Isovaleryl-CoA <-> 3-methylbutanoyl-ACP,isovaleryl-ACP + CoA  (cytosol)
   Genes: 474186.10.peg.2158

10. hexadecanoyl-ACP[acyl-carrier-protein] transferase
   CoA + Palmitoyl-ACP (n-C16:0ACP) <-> acyl carrier protein + Palmitoyl-CoA (n-C16:0CoA)  (cytosol)
   Genes: 474186.10.peg.2158

11. stearyl-ACP[acyl-carrier-protein] transferase
   CoA + Octadecanoyl-ACP (n-C18:0ACP) <-> acyl carrier protein + Stearoyl-CoA (n-C18:0CoA)  (cytosol)
   Genes: 474186.10.peg.2158

12. tetradecanoyl-ACP[acyl-carrier-protein] transferase
   CoA + Myristoyl-ACP (n-C14:0ACP) <-> acyl carrier protein + Tetradecanoyl-CoA (n-C14:0CoA)  (cytosol)
   Genes: 474186.10.peg.2158

13. myristoyl-1-acylglycerol-3-phosphate O-acyltransferase
   1-tetradecanoyl-sn-glycerol 3-phosphate + Tetradecanoyl-CoA (n-C14:0CoA) -> CoA + 1,2-ditetradecanoyl-sn-glycerol 3-phosphate  (cytosol)
   Genes: 474186.10.peg.2030

14. CDP-diacylglycerol synthetase (n-C14:0), EC 2.7.7.41
   CTP + H+ + 1,2-ditetradecanoyl-sn-glycerol 3-phosphate -> CDP-1,2-ditetradecanoylglycerol + Diphosphate  (cytosol)
   Genes: 474186.10.peg.1885

15. Phosphatidylglycerol synthase (n-C14:0)
   CDP-1,2-ditetradecanoylglycerol + Glycerol 3-phosphate -> CMP + H+ + Phosphatidylglycerophosphate (ditetradecanoyl, n-C14:0)  (cytosol)
   Genes: 474186.10.peg.2381

16. Phosphatidylserine syntase (n-C14:0)
   CDP-1,2-ditetradecanoylglycerol + L-serine -> CMP + H+ + phosphatidylserine (ditetradecanoyl, n-C14:0)  (cytosol)

17. Phosphatidylserine decarboxylase (n-C14:0)
   H+ + phosphatidylserine (ditetradecanoyl, n-C14:0) -> CO2 + phosphatidylethanolamine (ditetradecanoyl, n-C14:0)  (cytosol)

18. stearoyl-1-acylglycerol-3-phosphate O-acyltransferase
   1-octadecanoyl-sn-glycerol 3-phosphate + Stearoyl-CoA (n-C18:0CoA) -> CoA + 1,2-dioctadecanoyl-sn-glycerol 3-phosphate  (cytosol)
   Genes: 474186.10.peg.2030

19. CDP-diacylglycerol synthetase (n-C18:0), EC 2.7.7.41
   CTP + H+ + 1,2-dioctadecanoyl-sn-glycerol 3-phosphate -> CDP-1,2-dioctadecanoylglycerol + Diphosphate  (cytosol)
   Genes: 474186.10.peg.1885

20. Phosphatidylglycerol synthase (n-C18:0), EC 2.7.8.5
   CDP-1,2-dioctadecanoylglycerol + Glycerol 3-phosphate -> CMP + H+ + Phosphatidylglycerophosphate (dioctadecanoyl, n-C18:0)  (cytosol)
   Genes: 474186.10.peg.2381

21. phosphatidylglycerol phosphate phosphatase (n-C18:0), EC 3.1.3.27
   H2O + Phosphatidylglycerophosphate (dioctadecanoyl, n-C18:0) -> Phosphatidylglycerol (dioctadecanoyl, n-C18:0) + phosphate  (cytosol)

22. stearoyl-cardiolipin synthase
   2 Phosphatidylglycerol (dioctadecanoyl, n-C18:0) <-> cardiolipin (tetraoctadecanoyl, n-C18:0) + Glycerol  (cytosol)
   Genes: 474186.10.peg.1300 or 474186.10.peg.360

23. myristoyl-cardiolipin synthase
   2 Phosphatidylglycerol (ditetradecanoyl, n-C14:0) <-> cardiolipin (tetratetradecanoyl, n-C14:0) + Glycerol  (cytosol)
   Genes: 474186.10.peg.1300 or 474186.10.peg.360

24. palmitoyl-cardiolipin synthase
   2 Phosphatidylglycerol (dihexadecanoyl, n-C16:0) <-> cardiolipin (tetrahexadecanoyl, n-C16:0) + Glycerol  (cytosol)
   Genes: 474186.10.peg.1300 or 474186.10.peg.360

25. anteisopentadecanoyl-cardiolipin synthase
   2 Phosphatidylglycerol (12-methyl-tetradecanoyl, anteiso-C15) <-> cardiolipin (12-methyl-tetradecanoyl, anteiso-C15) + Glycerol  (cytosol)
   Genes: 474186.10.peg.1300 or 474186.10.peg.360

26. anteisoheptadecanoyl-cardiolipin synthase
   2 Phosphatidylglycerol (14-methyl-hexadecanoyl, anteiso-C17) <-> cardiolipin (14-methyl-hexadecanoyl, anteiso-C17) + Glycerol  (cytosol)
   Genes: 474186.10.peg.1300 or 474186.10.peg.360

27. isotetradecanoyl-cardiolipin synthase
   2 Phosphatidylglycerol (12-methyltridecanoyl, iso-C14) <-> cardiolipin (12-methyl-tridecanoyl, iso-C14) + Glycerol  (cytosol)
   Genes: 474186.10.peg.1300 or 474186.10.peg.360

28. isopentadecanoyl-cardiolipin synthase
   2 Phosphatidylglycerol (13-methyltetradecanoyl, iso-C15) <-> cardiolipin (13-methyl-tetradecanoyl, iso-C15) + Glycerol  (cytosol)
   Genes: 474186.10.peg.1300 or 474186.10.peg.360

29. isohexadecanoyl-cardiolipin synthase
   2 Phosphatidylglycerol (14-methylpentadecanoyl, iso-C16) <-> cardiolipin (14-methyl-pentadecanoyl, iso-C16) + Glycerol  (cytosol)
   Genes: 474186.10.peg.1300 or 474186.10.peg.360

30. isoheptadecanoyl-cardiolipin synthase
   2 Phosphatidylglycerol (15-methyl-hexadecanoyl, iso-C17) <-> cardiolipin (15-methyl-hexadecanoyl, iso-C17) + Glycerol  (cytosol)
   Genes: 474186.10.peg.1300 or 474186.10.peg.360

31. Glycerol dehydrogenase, EC 1.1.1.6
   Glycerol + NAD+ -> glycerone + H+ + NADH  (cytosol)
   Genes: 474186.10.peg.1124 or 474186.10.peg.613 or 474186.10.peg.2376

32. Glycerol Kinase, EC 2.7.1.30
   ATP + Glycerol -> ADP + Glycerol 3-phosphate + H+  (cytosol)
   Genes: 474186.10.peg.1564

33. glycerol-3-phosphate acyltransferase (C12:0), EC 2.3.1.15
   Dodecanoyl-ACP (n-C12:0ACP) + Glycerol 3-phosphate -> 1-acyl-sn-glycerol 3-phosphate(2-) + acyl carrier protein  (cytosol)
   Genes: 474186.10.peg.1331 and 474186.10.peg.2345

34. 1-tetradecanoyl-sn-glycerol 3-phosphate O-acyltransferase (n-C12:0), EC 2.3.1.51
   1-acyl-sn-glycerol 3-phosphate(2-) + Dodecanoyl-ACP (n-C12:0ACP) -> acyl carrier protein + 1,2-didodecanoyl-sn-glycerol 3-phosphate  (cytosol)
   Genes: 474186.10.peg.2030

35. CDP-diacylglycerol synthetase (n-C12:0), EC 2.7.7.41
   CTP + H+ + 1,2-didodecanoyl-sn-glycerol 3-phosphate -> CDP-1,2-didodecanoylglycerol + Diphosphate  (cytosol)
   Genes: 474186.10.peg.1885

36. Phosphatidylglycerol synthase (n-C12:0), EC 2.7.8.5
   CDP-1,2-didodecanoylglycerol + Glycerol 3-phosphate -> CMP + H+ + Phosphatidylglycerophosphate (didodecanoyl, n-C12:0)  (cytosol)
   Genes: 474186.10.peg.2381

37. Phosphatidylserine syntase (n-C12:0), EC 2.7.8.8
   CDP-1,2-didodecanoylglycerol + L-serine -> CMP + H+ + phosphatidylserine (didodecanoyl, n-C12:0)  (cytosol)

38. Phosphatidylserine decarboxylase (n-C12:0), EC 4.1.1.65
   H+ + phosphatidylserine (didodecanoyl, n-C12:0) -> CO2 + phosphatidylethanolamine (didodecanoyl, n-C12:0)  (cytosol)

39. Lysophospholipase L1 (2-acylglycerophosphotidate, n-C12:0)
   1-acyl-sn-glycerol 3-phosphate(2-) + H2O -> laurate + Glycerol 3-phosphate + H+  (cytosol)
   Genes: 474186.10.peg.93

40. glycerol-3-phosphate acyltransferase (C14:0), EC 2.3.1.15
   Glycerol 3-phosphate + Myristoyl-ACP (n-C14:0ACP) -> 1-tetradecanoyl-sn-glycerol 3-phosphate + acyl carrier protein  (cytosol)
   Genes: 474186.10.peg.1331 and 474186.10.peg.2345

41. 1-tetradecanoyl-sn-glycerol 3-phosphate O-acyltransferase (n-C14:0), EC 2.3.1.51
   1-tetradecanoyl-sn-glycerol 3-phosphate + Myristoyl-ACP (n-C14:0ACP) -> acyl carrier protein + 1,2-ditetradecanoyl-sn-glycerol 3-phosphate  (cytosol)
   Genes: 474186.10.peg.2030

42. Lysophospholipase L1 (2-acylglycerophosphotidate, n-C14:0)
   1-tetradecanoyl-sn-glycerol 3-phosphate + H2O -> Glycerol 3-phosphate + H+ + tetradecanoate (n-C14:0)  (cytosol)
   Genes: 474186.10.peg.93

43. glycerol-3-phosphate acyltransferase (C14:1), EC 2.3.1.15
   Glycerol 3-phosphate + cis-tetradec-7-enoyl-[acyl-carrier protein] (n-C14:1) -> 1-tetradec-7-enoyl-sn-glycerol 3-phosphate + acyl carrier protein  (cytosol)
   Genes: 474186.10.peg.1331 and 474186.10.peg.2345

44. 1-tetradec-7-enoyl-sn-glycerol 3-phosphate O-acyltransferase (n-C14:1), EC 2.3.1.51
   1-tetradec-7-enoyl-sn-glycerol 3-phosphate + cis-tetradec-7-enoyl-[acyl-carrier protein] (n-C14:1) -> acyl carrier protein + 1,2-ditetradec-7-enoyl-sn-glycerol 3-phosphate  (cytosol)
   Genes: 474186.10.peg.2030

45. CDP-diacylglycerol synthetase (n-C14:1), EC 2.7.7.41
   CTP + H+ + 1,2-ditetradec-7-enoyl-sn-glycerol 3-phosphate -> CDP-1,2-ditetradec-7-enoylglycerol + Diphosphate  (cytosol)
   Genes: 474186.10.peg.1885

46. Phosphatidylglycerol synthase (n-C14:1)
   CDP-1,2-ditetradec-7-enoylglycerol + Glycerol 3-phosphate -> CMP + H+ + Phosphatidylglycerophosphate (ditetradec-7-enoyl, n-C14:1)  (cytosol)
   Genes: 474186.10.peg.2381

47. Lysophospholipase L1 (2-acylglycerophosphotidate, n-C14:1)
   1-tetradec-7-enoyl-sn-glycerol 3-phosphate + H2O -> Glycerol 3-phosphate + H+ + tetradecenoate (n-C14:1)  (cytosol)
   Genes: 474186.10.peg.93

48. glycerol-3-phosphate acyltransferase (C16:0), EC 2.3.1.15
   Glycerol 3-phosphate + Palmitoyl-ACP (n-C16:0ACP) -> 1-hexadecanoyl-sn-glycerol 3-phosphate + acyl carrier protein  (cytosol)
   Genes: 474186.10.peg.1331 and 474186.10.peg.2345

49. palmitoyl-1-acylglycerol-3-phosphate O-acyltransferase
   1-hexadecanoyl-sn-glycerol 3-phosphate + Palmitoyl-CoA (n-C16:0CoA) -> CoA + 1,2-dihexadecanoyl-sn-glycerol 3-phosphate  (cytosol)
   Genes: 474186.10.peg.2030

50. CDP-diacylglycerol synthetase (n-C16:0), EC 2.7.7.41
   CTP + H+ + 1,2-dihexadecanoyl-sn-glycerol 3-phosphate -> CDP-1,2-dihexadecanoylglycerol + Diphosphate  (cytosol)
   Genes: 474186.10.peg.1885

51. Phosphatidylglycerol synthase (n-C16:0), EC 2.7.8.5
   CDP-1,2-dihexadecanoylglycerol + Glycerol 3-phosphate -> CMP + H+ + Phosphatidylglycerophosphate (dihexadecanoyl, n-C16:0)  (cytosol)
   Genes: 474186.10.peg.2381

52. Phosphatidylserine syntase (n-C16:0), EC 2.7.8.8
   CDP-1,2-dihexadecanoylglycerol + L-serine -> CMP + H+ + phosphatidylserine (dihexadecanoyl, n-C16:0)  (cytosol)

53. Phosphatidylserine decarboxylase (n-C16:0), EC 4.1.1.65
   H+ + phosphatidylserine (dihexadecanoyl, n-C16:0) -> CO2 + phosphatidylethanolamine (dihexadecanoyl, n-C16:0)  (cytosol)

54. 1-hexadecanoyl-sn-glycerol 3-phosphate O-acyltransferase (n-C16:0), EC 2.3.1.51
   1-hexadecanoyl-sn-glycerol 3-phosphate + Palmitoyl-ACP (n-C16:0ACP) -> acyl carrier protein + 1,2-dihexadecanoyl-sn-glycerol 3-phosphate  (cytosol)
   Genes: 474186.10.peg.2030

55. Lysophospholipase L1 (2-acylglycerophosphotidate, n-C16:0)
   1-hexadecanoyl-sn-glycerol 3-phosphate + H2O -> Glycerol 3-phosphate + H+ + Hexadecanoate (n-C16:0)  (cytosol)
   Genes: 474186.10.peg.93

56. glycerol-3-phosphate acyltransferase (C16:1), EC 2.3.1.15
   Glycerol 3-phosphate + cis-hexadec-9-enoyl-[acyl-carrier protein] (n-C16:1) -> 1-hexadec-9-enoyl-sn-glycerol 3-phosphate + acyl carrier protein  (cytosol)
   Genes: 474186.10.peg.1331 and 474186.10.peg.2345

57. 1-hexadec-7-enoyl-sn-glycerol 3-phosphate O-acyltransferase (n-C16:1), EC 2.3.1.51
   1-hexadec-9-enoyl-sn-glycerol 3-phosphate + cis-hexadec-9-enoyl-[acyl-carrier protein] (n-C16:1) -> acyl carrier protein + 1,2-dihexadec-9-enoyl-sn-glycerol 3-phosphate  (cytosol)
   Genes: 474186.10.peg.2030

58. CDP-diacylglycerol synthetase (n-C16:1), EC 2.7.7.41
   CTP + H+ + 1,2-dihexadec-9-enoyl-sn-glycerol 3-phosphate -> CDP-1,2-dihexadec-9-enoylglycerol + Diphosphate  (cytosol)
   Genes: 474186.10.peg.1885

59. Phosphatidylglycerol synthase (n-C16:1), EC 2.7.8.5
   CDP-1,2-dihexadec-9-enoylglycerol + Glycerol 3-phosphate -> CMP + H+ + Phosphatidylglycerophosphate (dihexadec-9-enoyl, n-C16:1)  (cytosol)
   Genes: 474186.10.peg.2381

60. Lysophospholipase L1 (2-acylglycerophosphotidate, n-C16:1)
   1-hexadec-9-enoyl-sn-glycerol 3-phosphate + H2O -> Glycerol 3-phosphate + H+ + Hexadecenoate (n-C16:1)  (cytosol)
   Genes: 474186.10.peg.93

61. glycerol-3-phosphate acyltransferase (C18:0), EC 2.3.1.15
   Glycerol 3-phosphate + Octadecanoyl-ACP (n-C18:0ACP) -> 1-octadecanoyl-sn-glycerol 3-phosphate + acyl carrier protein  (cytosol)
   Genes: 474186.10.peg.1331 and 474186.10.peg.2345

62. 1-octadecanoyl-sn-glycerol 3-phosphate O-acyltransferase (n-C18:0), EC 2.3.1.51
   1-octadecanoyl-sn-glycerol 3-phosphate + Octadecanoyl-ACP (n-C18:0ACP) -> acyl carrier protein + 1,2-dioctadecanoyl-sn-glycerol 3-phosphate  (cytosol)
   Genes: 474186.10.peg.2030

63. Phosphatidate phosphatase (n-C18:0)
   H2O + 1,2-dioctadecanoyl-sn-glycerol 3-phosphate -> 1,2-Diacyl-sn-glycerol (dioctadecanoyl, n-C18:0) + phosphate  (cytosol)

64. diacylglycerol kinase (n-C18:0)
   1,2-Diacyl-sn-glycerol (dioctadecanoyl, n-C18:0) + ATP -> ADP + H+ + 1,2-dioctadecanoyl-sn-glycerol 3-phosphate  (cytosol)
   Genes: 474186.10.peg.1813

65. Lysophospholipase L1 (2-acylglycerophosphotidate, n-C18:0)
   1-octadecanoyl-sn-glycerol 3-phosphate + H2O -> Glycerol 3-phosphate + H+ + octadecanoate (n-C18:0)  (cytosol)
   Genes: 474186.10.peg.93

66. glycerol-3-phosphate acyltransferase (C18:1), EC 2.3.1.15
   Glycerol 3-phosphate + cis-octadec-11-enoyl-[acyl-carrier protein] (n-C18:1) -> 1-octadec-11-enoyl-sn-glycerol 3-phosphate + acyl carrier protein  (cytosol)
   Genes: 474186.10.peg.1331 and 474186.10.peg.2345

67. 1-octadec-7-enoyl-sn-glycerol 3-phosphate O-acyltransferase (n-C18:1), EC 2.3.1.51
   1-octadec-11-enoyl-sn-glycerol 3-phosphate + cis-octadec-11-enoyl-[acyl-carrier protein] (n-C18:1) -> acyl carrier protein + 1,2-dioctadec-11-enoyl-sn-glycerol 3-phosphate  (cytosol)
   Genes: 474186.10.peg.2030

68. CDP-diacylglycerol synthetase (n-C18:1), EC 2.7.7.41
   CTP + H+ + 1,2-dioctadec-11-enoyl-sn-glycerol 3-phosphate -> CDP-1,2-dioctadec-11-enoylglycerol + Diphosphate  (cytosol)
   Genes: 474186.10.peg.1885

69. Phosphatidylglycerol synthase (n-C18:1), EC 2.7.8.5
   CDP-1,2-dioctadec-11-enoylglycerol + Glycerol 3-phosphate -> CMP + H+ + Phosphatidylglycerophosphate (dioctadec-11-enoyl, n-C18:1)  (cytosol)
   Genes: 474186.10.peg.2381

70. Lysophospholipase L1 (2-acylglycerophosphotidate, n-C18:1)
   1-octadec-11-enoyl-sn-glycerol 3-phosphate + H2O -> Glycerol 3-phosphate + H+ + octadecenoate (n-C18:1)  (cytosol)
   Genes: 474186.10.peg.93

71. anteisopentadecanoyl-glycerol-3-phosphate O-acyltransferase
   fa4coa,Anteiso-C15:0 CoA Anteisopentadecanoyl-CoA + Glycerol 3-phosphate + H+ -> 1-anteisopentadecanoyl-sn-glycerol 3-phosphate (12-methyl-tetradecanoyl, anteiso-C15) + CoA  (cytosol)
   Genes: 474186.10.peg.1331 and 474186.10.peg.2345

72. anteisopentadecanoyl-1-acylglycerol-3-phosphate O-acyltransferase
   1-anteisopentadecanoyl-sn-glycerol 3-phosphate (12-methyl-tetradecanoyl, anteiso-C15) + fa4coa,Anteiso-C15:0 CoA Anteisopentadecanoyl-CoA -> CoA + H+ + 1,2-dianteisopentadecanoyl-sn-glycerol 3-phosphate (12-methyl-tetradecanoyl, anteiso-C15)  (cytosol)
   Genes: 474186.10.peg.2030

73. anteisopentadecanoyl-phosphatidate cytidylyltransferase
   CTP + H+ + 1,2-dianteisopentadecanoyl-sn-glycerol 3-phosphate (12-methyl-tetradecanoyl, anteiso-C15) -> CDP-1,2-dianteisopentadecanoylglycerol (12-methyl-tetradecanoyl, anteiso-C15) + Diphosphate  (cytosol)
   Genes: 474186.10.peg.1885

74. anteisopentadecanoyl-CDPdiacylglycerolsn-glycerol-3-phosphate 3-phosphatidyltransferase
   CDP-1,2-dianteisopentadecanoylglycerol (12-methyl-tetradecanoyl, anteiso-C15) + Glycerol 3-phosphate -> CMP + H+ + Phosphatidylglycerophosphate (12-methyl-tetradecanoyl, anteiso-C15)  (cytosol)
   Genes: 474186.10.peg.2381

75. anteisoheptadecanoyl-glycerol-3-phosphate O-acyltransferase
   fa12coa,Anteiso-C17:0 CoA Anteisoheptadecanoyl-CoA + Glycerol 3-phosphate -> 1-anteisoheptadecanoyl-sn-glycerol 3-phosphate (14-methyl-hexadecanoyl, anteiso-C17) + CoA  (cytosol)
   Genes: 474186.10.peg.1331 and 474186.10.peg.2345

76. anteisoheptadecanoyl-1-acylglycerol-3-phosphate O-acyltransferase
   1-anteisoheptadecanoyl-sn-glycerol 3-phosphate (14-methyl-hexadecanoyl, anteiso-C17) + fa12coa,Anteiso-C17:0 CoA Anteisoheptadecanoyl-CoA -> CoA + 1,2-dianteisoheptadecanoyl-sn-glycerol 3-phosphate (14-methyl-hexadecanoyl, anteiso-C17)  (cytosol)
   Genes: 474186.10.peg.2030

77. anteisoheptadecanoyl-phosphatidate cytidylyltransferase
   CTP + H+ + 1,2-dianteisoheptadecanoyl-sn-glycerol 3-phosphate (14-methyl-hexadecanoyl, anteiso-C17) -> CDP-1,2-dianteisoheptadecanoylglycerol (14-methyl-hexadecanoyl, anteiso-C17) + Diphosphate  (cytosol)
   Genes: 474186.10.peg.1885

78. anteisoheptadecanoyl-CDPdiacylglycerolsn-glycerol-3-phosphate 3-phosphatidyltransferase
   CDP-1,2-dianteisoheptadecanoylglycerol (14-methyl-hexadecanoyl, anteiso-C17) + Glycerol 3-phosphate -> CMP + H+ + Phosphatidylglycerophosphate (14-methyl-hexadecanoyl, anteiso-C17)  (cytosol)
   Genes: 474186.10.peg.2381

79. anteisoheptadecanoyl-Phosphatidylglycerophosphate phosphohydrolase
   H2O + Phosphatidylglycerophosphate (14-methyl-hexadecanoyl, anteiso-C17) -> Phosphatidylglycerol (14-methyl-hexadecanoyl, anteiso-C17) + phosphate  (cytosol)

80. anteisoheptadecanoyl-CDPdiacylglycerol-serine O-phosphatidyltransferase
   CDP-1,2-dianteisoheptadecanoylglycerol (14-methyl-hexadecanoyl, anteiso-C17) + L-serine -> CMP + H+ + Phosphatidylserine (14-methyl-hexadecanoyl, anteiso-C17)  (cytosol)

81. anteisoheptadecanoyl-phosphatidylserine decarboxylase
   H+ + Phosphatidylserine (14-methyl-hexadecanoyl, anteiso-C17) -> CO2 + Phosphatidylethanolamine (14-methyl-hexadecanoyl, anteiso-C17)  (cytosol)

82. anteisoheptadecanoyl-phosphatidic acid phosphatase
   H2O + 1,2-dianteisoheptadecanoyl-sn-glycerol 3-phosphate (14-methyl-hexadecanoyl, anteiso-C17) -> 1,2-Dianteisoheptadecanoyl-sn-glycerol + phosphate  (cytosol)

83. anteisoheptadecanoyl-UDP-glucosyltransferase (monoglucosyl)
   1,2-Dianteisoheptadecanoyl-sn-glycerol + UDPglucose <-> H+ + Monoglucosyl-1,2 dianteisoheptadecanoylglycerol + UDP  (cytosol)

84. anteisoheptadecanoyl-UDP-glucosyltransferase (diglucosyl)
   Monoglucosyl-1,2 dianteisoheptadecanoylglycerol + UDPglucose <-> Diglucosyl-1,2 dianteisoheptadecanoylglycerol + H+ + UDP  (cytosol)

85. anteisoheptadecanoyl-Diacylglycerol kinase
   1,2-Dianteisoheptadecanoyl-sn-glycerol + ATP -> ADP + H+ + 1,2-dianteisoheptadecanoyl-sn-glycerol 3-phosphate (14-methyl-hexadecanoyl, anteiso-C17)  (cytosol)
   Genes: 474186.10.peg.1813

86. isotetradecanoyl-glycerol-3-phosphate O-acyltransferase
   Glycerol 3-phosphate + H+ + fa1coa,Iso-C14:0 CoA Isotetradecanoyl-CoA -> 1-isotetradecanoyl-sn-glycerol 3-phosphate (12-methyl-tridecanoyl, iso-C14) + CoA  (cytosol)
   Genes: 474186.10.peg.1331 and 474186.10.peg.2345

87. isotetradecanoyl-1-acylglycerol-3-phosphate O-acyltransferase
   1-isotetradecanoyl-sn-glycerol 3-phosphate (12-methyl-tridecanoyl, iso-C14) + fa1coa,Iso-C14:0 CoA Isotetradecanoyl-CoA -> CoA + H+ + 1,2-diisotetradecanoyl-sn-glycerol 3-phosphate (12-methyl-tridecanoyl, iso-C14)  (cytosol)
   Genes: 474186.10.peg.2030

88. isotetradecanoyl-phosphatidate cytidylyltransferase
   CTP + H+ + 1,2-diisotetradecanoyl-sn-glycerol 3-phosphate (12-methyl-tridecanoyl, iso-C14) -> CDP-1,2-diisotetradecanoylglycerol (12-methyl-tridecanoyl, iso-C14) + Diphosphate  (cytosol)
   Genes: 474186.10.peg.1885

89. isotetradecanoyl-CDPdiacylglycerolsn-glycerol-3-phosphate 3-phosphatidyltransferase
   CDP-1,2-diisotetradecanoylglycerol (12-methyl-tridecanoyl, iso-C14) + Glycerol 3-phosphate -> CMP + H+ + Phosphatidylglycerophosphate (12-methyltridecanoyl, iso-C14)  (cytosol)
   Genes: 474186.10.peg.2381

90. isopentadecanoyl-glycerol-3-phosphate O-acyltransferase
   Glycerol 3-phosphate + H+ + fa3coa,Iso-C15:0 CoA Isopentadecanoyl-CoA -> 1-isopentadecanoyl-sn-glycerol 3-phosphate (13-methyl-tetradecanoyl, iso-C15) + CoA  (cytosol)
   Genes: 474186.10.peg.1331 and 474186.10.peg.2345

91. isopentadecanoyl-1-acylglycerol-3-phosphate O-acyltransferase
   1-isopentadecanoyl-sn-glycerol 3-phosphate (13-methyl-tetradecanoyl, iso-C15) + fa3coa,Iso-C15:0 CoA Isopentadecanoyl-CoA -> CoA + H+ + 1,2-diisopentadecanoyl-sn-glycerol 3-phosphate (13-methyl-tetradecanoyl, iso-C15)  (cytosol)
   Genes: 474186.10.peg.2030

92. isopentadecanoyl-phosphatidate cytidylyltransferase
   CTP + H+ + 1,2-diisopentadecanoyl-sn-glycerol 3-phosphate (13-methyl-tetradecanoyl, iso-C15) -> CDP-1,2-diisopentadecanoylglycerol (13-methyl-tetradecanoyl, iso-C15) + Diphosphate  (cytosol)
   Genes: 474186.10.peg.1885

93. isopentadecanoyl-CDPdiacylglycerolsn-glycerol-3-phosphate 3-phosphatidyltransferase
   CDP-1,2-diisopentadecanoylglycerol (13-methyl-tetradecanoyl, iso-C15) + Glycerol 3-phosphate -> CMP + H+ + Phosphatidylglycerophosphate (13-methyltetradecanoyl, iso-C15)  (cytosol)
   Genes: 474186.10.peg.2381

94. isohexadecanoyl-glycerol-3-phosphate O-acyltransferase
   Glycerol 3-phosphate + H+ + fa6coa,Iso-C16:0 CoA Isohexadecanoyl-CoA -> 1-isohexadecanoyl-sn-glycerol 3-phosphate (14-methyl-pentadecanoyl, iso-C16) + CoA  (cytosol)
   Genes: 474186.10.peg.1331 and 474186.10.peg.2345

95. isohexadecanoyl-1-acylglycerol-3-phosphate O-acyltransferase
   1-isohexadecanoyl-sn-glycerol 3-phosphate (14-methyl-pentadecanoyl, iso-C16) + fa6coa,Iso-C16:0 CoA Isohexadecanoyl-CoA -> CoA + H+ + 1,2-diisohexadecanoyl-sn-glycerol 3-phosphate (14-methyl-pentadecanoyl, iso-C16)  (cytosol)
   Genes: 474186.10.peg.2030

96. isohexadecanoyl-phosphatidate cytidylyltransferase
   CTP + H+ + 1,2-diisohexadecanoyl-sn-glycerol 3-phosphate (14-methyl-pentadecanoyl, iso-C16) -> CDP-1,2-diisohexadecanoylglycerol (14-methyl-pentadecanoyl, iso-C16) + Diphosphate  (cytosol)
   Genes: 474186.10.peg.1885

97. isohexadecanoyl-CDPdiacylglycerolsn-glycerol-3-phosphate 3-phosphatidyltransferase
   CDP-1,2-diisohexadecanoylglycerol (14-methyl-pentadecanoyl, iso-C16) + Glycerol 3-phosphate -> CMP + H+ + Phosphatidylglycerophosphate (14-methylpentadecanoyl, iso-C16)  (cytosol)
   Genes: 474186.10.peg.2381

98. isoheptadecanoyl-glycerol-3-phosphate O-acyltransferase
   Glycerol 3-phosphate + fa11coa, Iso-C17:0 CoA Isoheptadecanoyl-CoA -> 1-isoheptadecanoyl-sn-glycerol 3-phosphate (15-methyl-hexadecanoyl, iso-C17) + CoA  (cytosol)
   Genes: 474186.10.peg.1331 and 474186.10.peg.2345

99. isoheptadecanoyl-1-acylglycerol-3-phosphate O-acyltransferase
   1-isoheptadecanoyl-sn-glycerol 3-phosphate (15-methyl-hexadecanoyl, iso-C17) + fa11coa, Iso-C17:0 CoA Isoheptadecanoyl-CoA -> CoA + 1,2-diisoheptadecanoyl-sn-glycerol 3-phosphate (15-methyl-hexadecanoyl, iso-C17)  (cytosol)
   Genes: 474186.10.peg.2030

100. isoheptadecanoyl-phosphatidate cytidylyltransferase
   CTP + H+ + 1,2-diisoheptadecanoyl-sn-glycerol 3-phosphate (15-methyl-hexadecanoyl, iso-C17) -> CDP-1,2-diisoheptadecanoylglycerol (15-methyl-hexadecanoyl, iso-C17) + Diphosphate  (cytosol)
   Genes: 474186.10.peg.1885

101. isoheptadecanoyl-CDPdiacylglycerolsn-glycerol-3-phosphate 3-phosphatidyltransferase
   CDP-1,2-diisoheptadecanoylglycerol (15-methyl-hexadecanoyl, iso-C17) + Glycerol 3-phosphate -> CMP + H+ + Phosphatidylglycerophosphate (15-methyl-hexadecanoyl, iso-C17)  (cytosol)
   Genes: 474186.10.peg.2381

102. isoheptadecanoyl-Phosphatidylglycerophosphate phosphohydrolase
   H2O + Phosphatidylglycerophosphate (15-methyl-hexadecanoyl, iso-C17) -> Phosphatidylglycerol (15-methyl-hexadecanoyl, iso-C17) + phosphate  (cytosol)

103. isoheptadecanoyl-CDPdiacylglycerol-serine O-phosphatidyltransferase
   CDP-1,2-diisoheptadecanoylglycerol (15-methyl-hexadecanoyl, iso-C17) + L-serine -> CMP + H+ + Phosphatidylserine (15-methyl-hexadecanoyl, iso-C17)  (cytosol)

104. isoheptadecanoyl-phosphatidylserine decarboxylase
   H+ + Phosphatidylserine (15-methyl-hexadecanoyl, iso-C17) -> CO2 + Phosphatidylethanolamine (15-methyl-hexadecanoyl, iso-C17)  (cytosol)

105. isoheptadecanoyl-phosphatidic acid phosphatase
   H2O + 1,2-diisoheptadecanoyl-sn-glycerol 3-phosphate (15-methyl-hexadecanoyl, iso-C17) -> 1,2-Diisoheptadecanoyl-sn-glycerol + phosphate  (cytosol)

106. isoheptadecanoyl-Diacylglycerol kinase
   1,2-Diisoheptadecanoyl-sn-glycerol + ATP -> ADP + H+ + 1,2-diisoheptadecanoyl-sn-glycerol 3-phosphate (15-methyl-hexadecanoyl, iso-C17)  (cytosol)
   Genes: 474186.10.peg.1813

107. glycerol-3-phosphate cytidylyltransferase, EC 2.7.7.39
   CTP + Glycerol 3-phosphate + H+ -> CDPglycerol + Diphosphate  (cytosol)
   Genes: 474186.10.peg.1682

108. Glycerol-3-Phosphate Dehydrogenase (NAD), EC 1.1.1.8, 1.1.1.94
   Glycerol 3-phosphate + NAD+ <-> Dihydroxyacetone phosphate + H+ + NADH  (cytosol)
   Genes: 474186.10.peg.1432

109. Alkaline Phosphatase, EC 3.1.3, 3.1.3.1, 3.1.3.2
   Dihydroxyacetone phosphate + H2O -> glycerone + phosphate  (cytosol)
   Genes: 474186.10.peg.2227

110. glycerol-3-phosphate dehydrogenase (NADP), EC 1.1.1.94
   Glycerol 3-phosphate + NADP+ <-> Dihydroxyacetone phosphate + H+ + NADPH  (cytosol)
   Genes: 474186.10.peg.1432

111. glycerol 3 phosphate oxidase, EC 1.1.3.21
   Glycerol 3-phosphate + O2 -> Dihydroxyacetone phosphate + Hydrogen peroxide  (cytosol)
   Genes: 474186.10.peg.1563

112. Phosphatidylserine syntase (n-C18:0), EC 2.7.8.8
   CDP-1,2-dioctadecanoylglycerol + L-serine -> CMP + H+ + phosphatidylserine (dioctadecanoyl, n-C18:0)  (cytosol)

113. Phosphatidylserine decarboxylase (n-C18:0), EC 4.1.1.65
   H+ + phosphatidylserine (dioctadecanoyl, n-C18:0) -> CO2 + phosphatidylethanolamine (dioctadecanoyl, n-C18:0)  (cytosol)

114. apolipoprotein N acyl transferase
   Acetyl-CoA + H2O + 2,3,4,5-Tetrahydrodipicolinate <-> N Acetyl L 2 amino 6 oxopimelate + CoA  (cytosol)
   Genes: 474186.10.peg.894

115. diacylglycerol kinase (n-C12:0)
   1,2-Diacyl-sn-glycerol (didodecanoyl, n-C12:0) + ATP -> ADP + H+ + 1,2-didodecanoyl-sn-glycerol 3-phosphate  (cytosol)
   Genes: 474186.10.peg.1813

116. diacylglycerol kinase (n-C14:0)
   1,2-Diacyl-sn-glycerol (ditetradecanoyl, n-C14:0) + ATP -> ADP + H+ + 1,2-ditetradecanoyl-sn-glycerol 3-phosphate  (cytosol)
   Genes: 474186.10.peg.1813

117. diacylglycerol kinase (n-C14:1)
   1,2-Diacyl-sn-glycerol (ditetradec-7-enoyl, n-C14:1) + ATP -> ADP + H+ + 1,2-ditetradec-7-enoyl-sn-glycerol 3-phosphate  (cytosol)
   Genes: 474186.10.peg.1813

118. diacylglycerol kinase (n-C16:0), EC 2.7.1.107
   1,2-Diacyl-sn-glycerol (dihexadecanoyl, n-C16:0) + ATP -> ADP + H+ + 1,2-dihexadecanoyl-sn-glycerol 3-phosphate  (cytosol)
   Genes: 474186.10.peg.1813

119. diacylglycerol kinase (n-C16:1)
   1,2-Diacyl-sn-glycerol (dihexadec-9-enoyl, n-C16:1) + ATP -> ADP + H+ + 1,2-dihexadec-9-enoyl-sn-glycerol 3-phosphate  (cytosol)
   Genes: 474186.10.peg.1813

120. diacylglycerol kinase (n-C18:1)
   1,2-Diacyl-sn-glycerol (dioctadec-11-enoyl, n-C18:1) + ATP -> ADP + H+ + 1,2-dioctadec-11-enoyl-sn-glycerol 3-phosphate  (cytosol)
   Genes: 474186.10.peg.1813

121. Glycerophosphodiester Phosphodiesterase (Glycerophosphocholine), EC 3.1.4.2, 3.1.4.46
   sn-Glycero-3-phosphocholine + H2O -> Choline + Glycerol 3-phosphate + H+  (cytosol)
   Genes: 474186.10.peg.504 or 474186.10.peg.1542 or 474186.10.peg.1674

122. anteisopentadecanoyl-Diacylglycerol kinase
   1,2-Dianteisopentadecanoyl-sn-glycerol + ATP -> ADP + H+ + 1,2-dianteisopentadecanoyl-sn-glycerol 3-phosphate (12-methyl-tetradecanoyl, anteiso-C15)  (cytosol)
   Genes: 474186.10.peg.1813

123. isohexadecanoyl-Diacylglycerol kinase
   1,2-Diisohexadecanoyl-sn-glycerol + ATP -> ADP + H+ + 1,2-diisohexadecanoyl-sn-glycerol 3-phosphate (14-methyl-pentadecanoyl, iso-C16)  (cytosol)
   Genes: 474186.10.peg.1813

124. isopentadecanoyl-Diacylglycerol kinase
   1,2-Diisopentadecanoyl-sn-glycerol + ATP -> ADP + H+ + 1,2-diisopentadecanoyl-sn-glycerol 3-phosphate (13-methyl-tetradecanoyl, iso-C15)  (cytosol)
   Genes: 474186.10.peg.1813

125. isotetradecanoyl-Diacylglycerol kinase
   1,2-Diisotetradecanoyl-sn-glycerol + ATP -> ADP + H+ + 1,2-diisotetradecanoyl-sn-glycerol 3-phosphate (12-methyl-tridecanoyl, iso-C14)  (cytosol)
   Genes: 474186.10.peg.1813

126. Lysophospholipase L1 (2-acylglycerophosphoethanolamine, n-C12:0)
   1-Acyl-sn-glycero-3-phosphoethanolamine (n-C12:0) + H2O -> laurate + sn-Glycero-3-phosphoethanolamine + H+  (cytosol)
   Genes: 474186.10.peg.93

127. Glycerophosphodiester phosphodiesterase (Glycerophosphoethanolamine), EC 3.1.4.2, 3.1.4.46
   sn-Glycero-3-phosphoethanolamine + H2O -> Ethanolamine + Glycerol 3-phosphate + H+  (cytosol)
   Genes: 474186.10.peg.504 or 474186.10.peg.1542 or 474186.10.peg.1674

128. Lysophospholipase L1 (2-acylglycerophosphoethanolamine, n-C14:0)
   1-Acyl-sn-glycero-3-phosphoethanolamine (n-C14:0) + H2O -> sn-Glycero-3-phosphoethanolamine + H+ + tetradecanoate (n-C14:0)  (cytosol)
   Genes: 474186.10.peg.93

129. Lysophospholipase L1 (2-acylglycerophosphoethanolamine, n-C14:1)
   1-Acyl-sn-glycero-3-phosphoethanolamine (n-C14:1) + H2O -> sn-Glycero-3-phosphoethanolamine + H+ + tetradecenoate (n-C14:1)  (cytosol)
   Genes: 474186.10.peg.93

130. Lysophospholipase L1 (2-acylglycerophosphoethanolamine, n-C16:0)
   1-Acyl-sn-glycero-3-phosphoethanolamine (n-C16:0) + H2O -> sn-Glycero-3-phosphoethanolamine + H+ + Hexadecanoate (n-C16:0)  (cytosol)
   Genes: 474186.10.peg.93

131. Lysophospholipase L1 (2-acylglycerophosphoethanolamine, n-C16:1)
   1-Acyl-sn-glycero-3-phosphoethanolamine (n-C16:1) + H2O -> sn-Glycero-3-phosphoethanolamine + H+ + Hexadecenoate (n-C16:1)  (cytosol)
   Genes: 474186.10.peg.93

132. Lysophospholipase L1 (2-acylglycerophosphoethanolamine, n-C18:0)
   1-Acyl-sn-glycero-3-phosphoethanolamine (n-C18:0) + H2O -> sn-Glycero-3-phosphoethanolamine + H+ + octadecanoate (n-C18:0)  (cytosol)
   Genes: 474186.10.peg.93

133. Lysophospholipase L1 (2-acylglycerophosphoethanolamine, n-C18:1)
   1-Acyl-sn-glycero-3-phosphoethanolamine (n-C18:1) + H2O -> sn-Glycero-3-phosphoethanolamine + H+ + octadecenoate (n-C18:1)  (cytosol)
   Genes: 474186.10.peg.93

134. Lysophospholipase L1 (2-acylglycerophosphoglycerol, n-C12:0)
   1-Acyl-sn-glycero-3-phosphoglycerol (n-C12:0) + H2O -> laurate + Glycerophosphoglycerol + H+  (cytosol)
   Genes: 474186.10.peg.93

135. Glycerophosphodiester phosphodiesterase (Glycerophosphoglycerol), EC 3.1.4.46
   Glycerophosphoglycerol + H2O -> Glycerol 3-phosphate + Glycerol + H+  (cytosol)
   Genes: 474186.10.peg.504 or 474186.10.peg.1542 or 474186.10.peg.1674

136. Lysophospholipase L1 (2-acylglycerophosphoglycerol, n-C14:0)
   1-Acyl-sn-glycero-3-phosphoglycerol (n-C14:0) + H2O -> Glycerophosphoglycerol + H+ + tetradecanoate (n-C14:0)  (cytosol)
   Genes: 474186.10.peg.93

137. Lysophospholipase L1 (2-acylglycerophosphoglycerol, n-C14:1)
   1-Acyl-sn-glycero-3-phosphoglycerol (n-C14:1) + H2O -> Glycerophosphoglycerol + H+ + tetradecenoate (n-C14:1)  (cytosol)
   Genes: 474186.10.peg.93

138. Lysophospholipase L1 (2-acylglycerophosphoglycerol, n-C16:0)
   1-Acyl-sn-glycero-3-phosphoglycerol (n-C16:0) + H2O -> Glycerophosphoglycerol + H+ + Hexadecanoate (n-C16:0)  (cytosol)
   Genes: 474186.10.peg.93

139. Lysophospholipase L1 (2-acylglycerophosphoglycerol, n-C16:1)
   1-Acyl-sn-glycero-3-phosphoglycerol (n-C16:1) + H2O -> Glycerophosphoglycerol + H+ + Hexadecenoate (n-C16:1)  (cytosol)
   Genes: 474186.10.peg.93

140. Lysophospholipase L1 (2-acylglycerophosphoglycerol, n-C18:0)
   1-Acyl-sn-glycero-3-phosphoglycerol (n-C18:0) + H2O -> Glycerophosphoglycerol + H+ + octadecanoate (n-C18:0)  (cytosol)
   Genes: 474186.10.peg.93

141. Lysophospholipase L1 (2-acylglycerophosphoglycerol, n-C18:1)
   1-Acyl-sn-glycero-3-phosphoglycerol (n-C18:1) + H2O -> Glycerophosphoglycerol + H+ + octadecenoate (n-C18:1)  (cytosol)
   Genes: 474186.10.peg.93

142. Lysophospholipase L2 (2-acylglycerophosphotidate, n-C12:0), EC 3.1.1.5
   2-dodecanoyl-sn-glycerol 3-phosphate + H2O -> laurate + Glycerol 3-phosphate + 2 H+  (cytosol)
   Genes: 474186.10.peg.93

143. Lysophospholipase L2 (2-acylglycerophosphotidate, n-C14:0), EC 3.1.1.5
   2-tetradecanoyl-sn-glycerol 3-phosphate + H2O -> Glycerol 3-phosphate + 2 H+ + tetradecanoate (n-C14:0)  (cytosol)
   Genes: 474186.10.peg.93

144. Lysophospholipase L2 (2-acylglycerophosphotidate, n-C14:1), EC 3.1.1.5
   2-tetradec-7-enoyl-sn-glycerol 3-phosphate + H2O -> Glycerol 3-phosphate + 2 H+ + tetradecenoate (n-C14:1)  (cytosol)
   Genes: 474186.10.peg.93

145. Lysophospholipase L2 (2-acylglycerophosphotidate, n-C16:0), EC 3.1.1.5
   2-hexadecanoyl-sn-glycerol 3-phosphate + H2O -> Glycerol 3-phosphate + 2 H+ + Hexadecanoate (n-C16:0)  (cytosol)
   Genes: 474186.10.peg.93

146. Lysophospholipase L2 (2-acylglycerophosphotidate, n-C16:1)
   2-hexadec-9-enoyl-sn-glycerol 3-phosphate + H2O -> Glycerol 3-phosphate + 2 H+ + Hexadecenoate (n-C16:1)  (cytosol)
   Genes: 474186.10.peg.93

147. Lysophospholipase L2 (2-acylglycerophosphotidate, n-C18:0), EC 3.1.1.5
   2-octadecanoyl-sn-glycerol 3-phosphate + H2O -> Glycerol 3-phosphate + 2 H+ + octadecanoate (n-C18:0)  (cytosol)
   Genes: 474186.10.peg.93

148. Lysophospholipase L2 (2-acylglycerophosphotidate, n-C18:1)
   2-octadec-11-enoyl-sn-glycerol 3-phosphate + H2O -> Glycerol 3-phosphate + 2 H+ + octadecenoate (n-C18:1)  (cytosol)
   Genes: 474186.10.peg.93

149. Lysophospholipase L2 (2-acylglycerophosphoethanolamine, n-C12:0)
   2-Acyl-sn-glycero-3-phosphoethanolamine (n-C12:0) + H2O -> laurate + sn-Glycero-3-phosphoethanolamine + H+  (cytosol)
   Genes: 474186.10.peg.93

150. Lysophospholipase L2 (2-acylglycerophosphoethanolamine, n-C14:0)
   2-Acyl-sn-glycero-3-phosphoethanolamine (n-C14:0) + H2O -> sn-Glycero-3-phosphoethanolamine + H+ + tetradecanoate (n-C14:0)  (cytosol)
   Genes: 474186.10.peg.93

151. Lysophospholipase L2 (2-acylglycerophosphoethanolamine, n-C14:1)
   2-Acyl-sn-glycero-3-phosphoethanolamine (n-C14:1) + H2O -> sn-Glycero-3-phosphoethanolamine + H+ + tetradecenoate (n-C14:1)  (cytosol)
   Genes: 474186.10.peg.93

152. Lysophospholipase L2 (2-acylglycerophosphoethanolamine, n-C16:0), EC 3.1.1.5
   2-Acyl-sn-glycero-3-phosphoethanolamine (n-C16:0) + H2O -> sn-Glycero-3-phosphoethanolamine + H+ + Hexadecanoate (n-C16:0)  (cytosol)
   Genes: 474186.10.peg.93

153. Lysophospholipase L2 (2-acylglycerophosphoethanolamine, n-C16:1)
   2-Acyl-sn-glycero-3-phosphoethanolamine (n-C16:1) + H2O -> sn-Glycero-3-phosphoethanolamine + H+ + Hexadecenoate (n-C16:1)  (cytosol)
   Genes: 474186.10.peg.93

154. Lysophospholipase L2 (2-acylglycerophosphoethanolamine, n-C18:0), EC 3.1.1.5
   2-Acyl-sn-glycero-3-phosphoethanolamine (n-C18:0) + H2O -> sn-Glycero-3-phosphoethanolamine + H+ + octadecanoate (n-C18:0)  (cytosol)
   Genes: 474186.10.peg.93

155. Lysophospholipase L2 (2-acylglycerophosphoethanolamine, n-C18:1)
   2-Acyl-sn-glycero-3-phosphoethanolamine (n-C18:1) + H2O -> sn-Glycero-3-phosphoethanolamine + H+ + octadecenoate (n-C18:1)  (cytosol)
   Genes: 474186.10.peg.93

156. Lysophospholipase L2 (2-acylglycerophosphoglycerol, n-C12:0)
   2-Acyl-sn-glycero-3-phosphoglycerol (n-C12:0) + H2O -> laurate + Glycerophosphoglycerol + H+  (cytosol)
   Genes: 474186.10.peg.93

157. Lysophospholipase L2 (2-acylglycerophosphoglycerol, n-C14:0)
   2-Acyl-sn-glycero-3-phosphoglycerol (n-C14:0) + H2O -> Glycerophosphoglycerol + H+ + tetradecanoate (n-C14:0)  (cytosol)
   Genes: 474186.10.peg.93

158. Lysophospholipase L2 (2-acylglycerophosphoglycerol, n-C14:1)
   2-Acyl-sn-glycero-3-phosphoglycerol (n-C14:1) + H2O -> Glycerophosphoglycerol + H+ + tetradecenoate (n-C14:1)  (cytosol)
   Genes: 474186.10.peg.93

159. Lysophospholipase L2 (2-acylglycerophosphoglycerol, n-C16:0)
   2-Acyl-sn-glycero-3-phosphoglycerol (n-C16:0) + H2O -> Glycerophosphoglycerol + H+ + Hexadecanoate (n-C16:0)  (cytosol)
   Genes: 474186.10.peg.93

160. Lysophospholipase L2 (2-acylglycerophosphoglycerol, n-C16:1)
   2-Acyl-sn-glycero-3-phosphoglycerol (n-C16:1) + H2O -> Glycerophosphoglycerol + H+ + Hexadecenoate (n-C16:1)  (cytosol)
   Genes: 474186.10.peg.93

161. Lysophospholipase L2 (2-acylglycerophosphoglycerol, n-C18:0)
   2-Acyl-sn-glycero-3-phosphoglycerol (n-C18:0) + H2O -> Glycerophosphoglycerol + H+ + octadecanoate (n-C18:0)  (cytosol)
   Genes: 474186.10.peg.93

162. Lysophospholipase L2 (2-acylglycerophosphoglycerol, n-C18:1)
   2-Acyl-sn-glycero-3-phosphoglycerol (n-C18:1) + H2O -> Glycerophosphoglycerol + H+ + octadecenoate (n-C18:1)  (cytosol)
   Genes: 474186.10.peg.93

Genes: 474186.10.peg.2158, 474186.10.peg.2030, 474186.10.peg.2227, 474186.10.peg.894, 474186.10.peg.1300, 474186.10.peg.360, 474186.10.peg.1813, 474186.10.peg.1885, 474186.10.peg.1331, 474186.10.peg.2345, 474186.10.peg.1682, 474186.10.peg.1432, 474186.10.peg.1563, 474186.10.peg.1124, 474186.10.peg.613, 474186.10.peg.2376, 474186.10.peg.1564, 474186.10.peg.504, 474186.10.peg.1542, 474186.10.peg.1674, 474186.10.peg.93, 474186.10.peg.2381